One subsystem of AGORA2 Escherichia coli KTE103, a genome-scale metabolic model of Escherichia coli KTE103, version 2.01: 4 reactions and 6 genes.

1. Adenine Phosphoribosyltransferase, EC 2.4.2.7, 2.4.2.8
   Adenine + 5-Phospho-alpha-D-ribose 1-diphosphate => AMP + Diphosphate  (cytosol)
   Genes: A1WQ_RS18865 or WP_000127356.1

2. Guanine Phosphoribosyltransferase, EC 2.4.2.22, 2.4.2.7, 2.4.2.8
   Guanine + 5-Phospho-alpha-D-ribose 1-diphosphate => GMP + Diphosphate  (cytosol)
   Genes: A1WQ_RS20305 or A1WQ_RS19755

3. Hypoxanthine Phosphoribosyltransferase (Hypoxanthine), EC 2.4.2.8
   Hypoxanthine + 5-Phospho-alpha-D-ribose 1-diphosphate => IMP + Diphosphate  (cytosol)
   Genes: A1WQ_RS20305

4. uracil phosphoribosyltransferase, EC 2.4.2.9
   5-Phospho-alpha-D-ribose 1-diphosphate + uracil => Diphosphate + UMP  (cytosol)
   Genes: unknown gene and (WP_001295473.1 or A1WQ_RS07835)

Subsystem: Nucleotide salvage pathway